Pseudomonas_E_sp__S8_bc07__testmultiplegenomes_RAST_fbamodel_SEED_model (TheMEMOLab/SalmonMicrobialGenomeAtlas_SMGA): Synthesis and degradation of ketone bodies
Organism: an organism or community that the file does not name
3 reactions and 4 genes.
The model file names no subsystems; reactions are grouped by the subsystem or pathway that their identifiers have in BiGG, VMH, KEGG or MetaCyc, so a group may be only a fragment of its pathway.

1. 3 Hydroxybutanoate NAD plus oxidoreductase (rxn00992_c0), EC 1.1.1.30
   NAD + (R)-3-Hydroxybutanoate ⇌ NADH + H+ + Acetoacetate  (cytosol_0)
   Genes: Pseudomonas_E_sp._S8_bc07__testmultiplegenomes.RAST.CDS.1296

2. succinyl CoA acetoacetate CoA transferase (rxn00290_c0), EC 2.8.3.5
   Succinyl-CoA + Acetoacetate ⇌ Succinate + Acetoacetyl-CoA  (cytosol_0)
   Genes: Pseudomonas_E_sp._S8_bc07__testmultiplegenomes.RAST.CDS.1951 or Pseudomonas_E_sp._S8_bc07__testmultiplegenomes.RAST.CDS.1950

3. S 3 hydroxy 3 methylglutaryl CoA acetoacetate lyase acetyl CoA forming (rxn00991_c0), EC 4.1.3.4
   HMG-CoA ⇌ Acetyl-CoA + Acetoacetate  (cytosol_0)
   Genes: Pseudomonas_E_sp._S8_bc07__testmultiplegenomes.RAST.CDS.226